De Novo Triacylglycerol Biosynthesis TG(8:0/a-13:0/a-25:0) (SMP0110218, PW111261)

Organism: Bos taurus
Category: Metabolite Pathway / Metabolic
Propagated by homology from SMP0037388

Description
A triglyceride (TG, triacylglycerol, TAG, or triacylglyceride) is an ester derived from glycerol and three fatty acids. Triglycerides are the main constituents of body fat in humans and other animals, as well as vegetable fat. They are also present in the blood to enable the bidirectional transference of adipose fat and blood glucose from the liver, and are a major component of human skin oils (Wikipedia). De novo biosynthesis of triglycerides is also known as the phosphatidic acid pathway, and it is mainly associated with the liver and adipose tissue. All membrane-localized enzymes are coloured dark green in the image. First, dihydroxyacetone phosphate (or glycerone phosphate) from glycolysis is used by the cytosolic enzyme glycerol-3-phosphate dehydrogenase [NAD(+)] to synthesize sn-glycerol 3-phosphate. Second, the mitochondrial outer membrane enzyme glycerol-3-phosphate acyltransferase esterifies an acyl-group to the sn-1 position of sn-glycerol 3-phosphate to form 1-acyl-sn-glycerol 3-phosphate (lysophosphatidic acid or LPA). The next three steps are localized to the endoplasmic reticulum membrane. The enzyme 1-acyl-sn-glycerol-3-phosphate acyltransferase converts LPA into phosphatidic acid (1,2-diacyl-sn-glycerol 3-phosphate) by esterifying an acyl-group to the sn-2 position of the glycerol backbone. Next, magnesium-dependent phosphatidate phosphatase catalyzes the conversion of phosphatidic acid into diacylglycerol. Last, the enzyme diacylglycerol O-acyltransferase synthesizes triacylglycerol from diacylglycerol and a fatty acyl-CoA.

Reactions
1. NADH + Dihydroxyacetone phosphate + Hydrogen Ion => NAD + Glycerol 3-phosphate; catalyst: Glycerol-3-phosphate dehydrogenase [NAD(+)], cytoplasmic (GPD1)
2. Octanoyl-CoA + Glycerol 3-phosphate => Coenzyme A + LPA(8:0/0:0); catalyst: Dihydroxyacetone phosphate acyltransferase (GNPAT)
3. Transport: LPA(8:0/0:0) [Mitochondrial Outer Membrane] => LPA(8:0/0:0) [Endoplasmic Reticulum Membrane]
4. LPA(8:0/0:0) + Anteisotridecanoyl-CoA => Coenzyme A + PA(8:0/a-13:0); catalyst: 1-acyl-sn-glycerol-3-phosphate acyltransferase alpha (AGPAT1)
5. Water + PA(8:0/a-13:0) => DG(8:0/a-13:0/0:0) + Phosphate; catalyst: Lipin 1 (LPIN1)
6. DG(8:0/a-13:0/0:0) + Anteisopentacosanoyl-CoA => Coenzyme A + TG(8:0/a-13:0/a-25:0); catalyst: Diacylglycerol O-acyltransferase 1 (DGAT1)

Linked pathways
Glycolysis via Dihydroxyacetone phosphate

Proteins
Glycerol-3-phosphate dehydrogenase [NAD(+)], cytoplasmic (GPD1, Q5EA88); Dihydroxyacetone phosphate acyltransferase (GNPAT, A4IF87); Lipin 1 (LPIN1, E1BPE8); Diacylglycerol O-acyltransferase 1 (DGAT1, Q8MK44); 1-acyl-sn-glycerol-3-phosphate acyltransferase alpha (AGPAT1, Q95JH2)

Metabolites
Anteisopentacosanoyl-CoA; Anteisotridecanoyl-CoA; Coenzyme A; DG(8:0/a-13:0/0:0); Dihydroxyacetone phosphate; Glycerol 3-phosphate; Hydrogen Ion; LPA(8:0/0:0); NAD; NADH; Octanoyl-CoA; PA(8:0/a-13:0); Phosphate; TG(8:0/a-13:0/a-25:0); Water

References
PMID 8944226, PMID 16305752, PMID 11860120, PMID 19393038, PMID 11827942, PMID 12077321